BiGGr 562_46200: Alternate Carbon Metabolism (part 2 of 2)
Organism: Escherichia coli (genome 562.46200)
208 reactions and 205 genes.
The model file names no subsystems; reactions are grouped by the subsystem or pathway that their identifiers have in BiGG, VMH, KEGG or MetaCyc, so a group may be only a fragment of its pathway.

103. ring 1,2-phenylacetyl-CoA epoxidase (NADPH) (PACCOAE)
   hydron + NADPH(4-) + dioxygen + phenylacetyl-CoA(4-) -> water + NADP(3-) + 2-(1,2-epoxy-1,2-dihydrophenyl)acetyl-CoA(4-)  (cytosol)
   Genes: AFEMPKIA_02369 and AFEMPKIA_02372 and AFEMPKIA_02368 and AFEMPKIA_02371 and AFEMPKIA_02370
   Rhea 32171

104. ring 1,2-epoxyphenylacetyl-CoA isomerase (oxepin-CoA forming) (REPHACCOAI)
   2-(1,2-epoxy-1,2-dihydrophenyl)acetyl-CoA(4-) <-> 2-oxepin-2(3H)-ylideneacetyl-CoA(4-)  (cytosol)
   Genes: AFEMPKIA_02366
   Rhea 31843

105. 2-dehydro-3-deoxy-D-arabinonate Aldolase (2DDARAA)
   2-dehydro-3-deoxy-D-arabinonate <-> (Z)-1,2-ethenediol + pyruvate  (cytosol)
   Genes: GAP

106. Methylmalonyl-CoA mutase (MMM)
   succinyl-CoA(5-) -> (S)-methylmalonyl-CoA(5-)  (cytosol)
   Genes: AFEMPKIA_00843

107. acetyl-CoA:acetoacetyl-CoA transferase (ACACCT), EC 2.8.3.8, 2.8.3.9
   acetoacetate + acetyl-CoA(4-) -> acetoacetyl-CoA(4-) + acetate  (cytosol)
   Genes: (AFEMPKIA_01558 and AFEMPKIA_01559) or AFEMPKIA_02082
   Rhea 27806

108. Acetyl-CoA:hexanoate-CoA transferase (HXCT), EC 2.8.3.8
   acetyl-CoA(4-) + hexanoate -> acetate + hexanoyl-CoA(4-)  (cytosol)
   Genes: AFEMPKIA_01558 and AFEMPKIA_01559

109. glucuronate isomerase (D-galacturonate) (GUI2), EC 5.3.1.12
   aldehydo-D-galacturonate <-> D-tagaturonate  (cytosol)
   Genes: AFEMPKIA_00657
   Rhea 27702

110. 2-hydroxy-6-ketonona-2,4-dienedioic acid hydrolase (HKNDDH), EC 3.7.1.14
   water + 2-hydroxy-6-oxonona-2,4-dienedioate -> hydron + 2-oxopent-4-enoate + succinate(2-)  (cytosol)
   Genes: AFEMPKIA_03323

111. 2-oxopent-4-enoate hydratase (OP4ENH), EC 4.2.1.80
   water + 2-oxopent-4-enoate -> (S)-4-hydroxy-2-oxopentanoate  (cytosol)
   Genes: AFEMPKIA_03322

112. 4-hydroxy-2-oxopentanoate aldolase (HOPNTAL), EC 4.1.2, 4.1.2.n4, 4.1.3.39
   (S)-4-hydroxy-2-oxopentanoate -> acetaldehyde + pyruvate  (cytosol)
   Genes: AFEMPKIA_03320
   Rhea 22624

113. 2-hydroxy-6-ketononotrienedioate hydrolase (HKNTDH_1), EC 3.7.1.14
   water + 2-hydroxy-6-oxonona-2,4,7-trienedioate -> fumarate(2-) + hydron + 2-oxopent-4-enoate  (cytosol)
   Genes: AFEMPKIA_03323

114. trehalose-6-phosphate hydrolase (TRE6PH), EC 3.2.1.122, 3.2.1.93
   water + alpha,alpha-trehalose 6-phosphate(2-) -> D-glucopyranose 6-phosphate(2-) + D-glucopyranose  (cytosol)
   Genes: AFEMPKIA_03885
   Rhea 23008

115. Fructoselysine phosphate deglycase (FRULYSDG)
   fructoselysine 6-phosphate(1-) + water <-> D-glucopyranose 6-phosphate(2-) + L-lysinium(1+)  (cytosol)
   Genes: AFEMPKIA_00381
   Rhea 28382

116. trehalose-phosphatase (TRE6PP), EC 3.1.3.12
   water + alpha,alpha-trehalose 6-phosphate(2-) -> hydrogenphosphate + alpha,alpha-trehalose  (cytosol)
   Genes: AFEMPKIA_01885
   Rhea 23420

117. alpha,alpha-trehalase (TREH), EC 3.2.1.28
   water + alpha,alpha-trehalose -> 2 D-glucopyranose  (cytosol)
   Genes: AFEMPKIA_00221

118. UDPglucose 4-epimerase (UDPG4E), EC 5.1.3.2
   UDP-alpha-D-glucose(2-) <-> UDP-alpha-D-galactose(2-)  (cytosol)
   Genes: AFEMPKIA_02949
   Rhea 22168

119. hexokinase (D-mannose:ATP) (HEX4), EC 2.7.1.1, 2.7.1.7
   ATP(4-) + D-mannopyranose -> ADP(3-) + hydron + alpha-D-mannose 6-phosphate(2-)  (cytosol)

120. phosphomannomutase (PMANM), EC 5.4.2.8
   alpha-D-mannose 1-phosphate(2-) <-> alpha-D-mannose 6-phosphate(2-)  (cytosol)
   Genes: AFEMPKIA_01741

121. mannose 6-phosphate phosphatase (MN6PP)
   water + alpha-D-mannose 6-phosphate(2-) -> D-mannopyranose + hydrogenphosphate  (cytosol)
   Genes: AFEMPKIA_02881 or AFEMPKIA_02049 or AFEMPKIA_00006 or AFEMPKIA_04354

122. L-ribulokinase (L-ribulose) (RBK_L1), EC 2.7.1.16
   ATP(4-) + L-ribulose -> ADP(3-) + hydron + L-ribulose 5-phosphate(2-)  (cytosol)
   Genes: AFEMPKIA_03685
   Rhea 22072

123. 2-dehydro-3-deoxygluconokinase (DDGLK), EC 2.7.1.178, 2.7.1.45
   2-dehydro-3-deoxy-D-gluconate + ATP(4-) -> 2-dehydro-3-deoxy-6-phosphonato-D-gluconate(3-) + ADP(3-) + hydron  (cytosol)
   Genes: AFEMPKIA_00214
   Rhea 14797

124. fructose-1-phosphate kinase (FRUK), EC 2.7.1.56
   ATP(4-) + beta-D-fructofuranose 1-phosphate(2-) -> ADP(3-) + beta-D-fructofuranose 1,6-bisphosphate(4-) + hydron  (cytosol)
   Genes: AFEMPKIA_01613
   Rhea 14213

125. L-fuculokinase (FCLK), EC 2.7.1.51
   ATP(4-) + L-fuculose -> ADP(3-) + L-fuculose 1-phosphate(2-) + hydron  (cytosol)
   Genes: AFEMPKIA_01009
   Rhea 12376

126. N-acetyl-D-mannosamine kinase (AMANK), EC 2.7.1.60
   N-acetyl-D-mannosamine + ATP(4-) -> N-acetyl-D-mannopyranosamine 6-phosphate(2-) + ADP(3-) + hydron  (cytosol)
   Genes: AFEMPKIA_00530

127. N-acetylmannosamine 6-phosphate epimerase (AMANAPEr), EC 5.1.3.9
   N-acetyl-D-mannopyranosamine 6-phosphate(2-) <-> N-acetyl-D-glucosamine 6-phosphate(2-)  (cytosol)
   Genes: AFEMPKIA_00529

128. N-acetylglucosamine-6-phosphate deacetylase (AGDC), EC 3.5.1.25
   N-acetyl-D-glucosamine 6-phosphate(2-) + water -> acetate + alpha-D-glucosamine 6-phosphate(1-)  (cytosol)
   Genes: AFEMPKIA_03044

129. glucosamine-6-phosphate deaminase (G6PDA), EC 3.5.99.6
   alpha-D-glucosamine 6-phosphate(1-) + water -> beta-D-fructofuranose 6-phosphate(2-) + ammonium  (cytosol)
   Genes: AFEMPKIA_03043
   Rhea 12172

130. 2-dehydro-3-deoxygalactonokinase (DDGALK), EC 2.7.1.178, 2.7.1.58
   2-dehydro-3-deoxy-D-galactonate + ATP(4-) -> 6-phosphonato-2-dehydro-3-deoxy-D-galactate(3-) + ADP(3-) + hydron  (cytosol)
   Genes: AFEMPKIA_00009
   Rhea 16525

131. Fructoselysine Kinase (FRULYSK)
   ATP(4-) + fructosyllysine(1+) -> ADP(3-) + fructoselysine 6-phosphate(1-) + hydron  (cytosol)
   Genes: AFEMPKIA_00379
   Rhea 28378

132. ribose 1-phosphokinase (R1PK)
   ATP(4-) + alpha-D-ribose 1-phosphate(2-) -> ADP(3-) + hydron + alpha-D-ribose 1,5-bisphosphate(4-)  (cytosol)
   Rhea 29775

133. ribose-1,5-bisphosphokinase (R15BPK), EC 2.7.4.23
   ATP(4-) + alpha-D-ribose 1,5-bisphosphate(4-) -> ADP(3-) + 5-O-phosphonato-alpha-D-ribofuranosyl diphosphate(5-)  (cytosol)
   Genes: AFEMPKIA_04048
   Rhea 20109

134. rhamnulokinase (RMK), EC 2.7.1.5
   ATP(4-) + L-rhamnulose -> ADP(3-) + hydron + L-rhamnulose 1-phosphate(2-)  (cytosol)
   Genes: AFEMPKIA_04269
   Rhea 20117

135. L-xylulokinase (XYLK2), EC 2.7.1.53
   ATP(4-) + L-xylulose -> ADP(3-) + hydron + L-xylulose 5-phosphate(2-)  (cytosol)
   Genes: AFEMPKIA_03685 or AFEMPKIA_00150
   Rhea 18869

136. 6-deoxy-6-sulfofructose kinase (6D6SFK)
   ATP(4-) + 6-deoxy-6-sulfo-D-fructofuranose(1-) -> ADP(3-) + hydron + 6-deoxy-6-sulfo-D-fructofuranose 1-phosphate(3-)  (cytosol)
   Genes: AFEMPKIA_04297
   Rhea 40443

137. 6-deoxy-6-sulfofructose-1-phosphate aldolase (6D6SPA)
   6-deoxy-6-sulfo-D-fructofuranose 1-phosphate(3-) -> glycerone phosphate(2-) + 3-sulfolactaldehyde(1-)  (cytosol)
   Genes: AFEMPKIA_04299

138. ?-D-ribose 1-methylphosphonate 5-triphosphate synthase (ARMEPNS)
   ATP(4-) + methylphosphonate(1-) -> adenine + alpha-D-ribose 1-methylphosphonate 5-triphosphate(5-)  (cytosol)
   Genes: AFEMPKIA_04046 and AFEMPKIA_04042 and AFEMPKIA_04043 and AFEMPKIA_04041
   Rhea 34679

139. RPnTP hydrolase (RPNTPH)
   water + alpha-D-ribose 1-methylphosphonate 5-triphosphate(5-) -> hydron + diphosphate(3-) + alpha-D-ribose 1-methylphosphonate 5-phosphate(3-)  (cytosol)
   Genes: AFEMPKIA_04047
   Rhea 34683

140. carbon-phosphorous lyase (CPL)
   alpha-D-ribose 1-methylphosphonate 5-phosphate(3-) -> methane + 5-phosphonato-alpha-D-ribose cyclic-1,2-phosphate(3-)  (cytosol)
   Genes: AFEMPKIA_04044

141. 5-phospho-?-D-ribosyl 1,2-cyclic phosphate phosphodiesterase (PRCPD)
   water + 5-phosphonato-alpha-D-ribose cyclic-1,2-phosphate(3-) -> hydron + alpha-D-ribose 1,5-bisphosphate(4-)  (cytosol)
   Genes: AFEMPKIA_04050
   Rhea 34795

142. Allose kinase (ALLK), EC 2.7.1.55
   aldehydo-D-allose + ATP(4-) -> ADP(3-) + D-allose 6-phosphate(2-) + hydron  (cytosol)
   Genes: GAP
   Rhea 14805

143. Allose 6-phosphate isomerase (ALLPI), EC 5.3.1.6
   D-allose 6-phosphate(2-) <-> D-psicose 6-phosphate(2-)  (cytosol)
   Genes: GAP
   Rhea 28430

144. arabinose-5-phosphate isomerase (A5PISO), EC 5.3.1.13
   D-ribulose 5-phosphate(2-) <-> aldehydo-D-arabinose 5-phosphate(2-)  (cytosol)
   Genes: AFEMPKIA_00550 or AFEMPKIA_01113
   Rhea 23104

145. L-rhamnose isomerase (RMI), EC 5.3.1.14
   L-rhamnopyranose <-> L-rhamnulose  (cytosol)
   Genes: AFEMPKIA_04270
   Rhea 23160

146. L(+)-tartrate dehydratase (TARTD), EC 4.2.1.32
   L-tartrate(2-) -> water + oxaloacetate(2-)  (cytosol)
   Genes: AFEMPKIA_00686 and AFEMPKIA_00687
   Rhea 15413

147. D-mannonate hydrolyase (MNNH), EC 4.2.1.8
   D-mannonate -> 2-dehydro-3-deoxy-D-gluconate + water  (cytosol)
   Genes: AFEMPKIA_03836
   Rhea 20097

148. altronate hydrolase (ALTRH), EC 4.2.1.7
   D-altronate -> 2-dehydro-3-deoxy-D-gluconate + water  (cytosol)
   Genes: AFEMPKIA_00658
   Rhea 15957

149. b-galactosidase (LACZ), EC 3.2.1.108, 3.2.1.23
   water + lactose -> alpha-D-galactose + D-glucopyranose  (cytosol)
   Genes: AFEMPKIA_03328

150. xylose isomerase (XYLI1), EC 5.3.1.5
   D-xylopyranose <-> D-xylulose  (cytosol)
   Genes: AFEMPKIA_00165

151. Phosphoglycolate phosphatase (PGLYCP), EC 3.1.3.18
   2-phosphonatoglycolate(3-) + water -> glycolate + hydrogenphosphate  (cytosol)
   Genes: AFEMPKIA_00368
   Rhea 14369

152. Glycolate oxidase (GLYCTO2)
   glycolate + ubiquinone-8 -> glyoxylate + ubiquinol-8  (cytosol)
   Genes: AFEMPKIA_00767 and AFEMPKIA_00768 and AFEMPKIA_00769

153. Glycolate oxidase (GLYCTO3)
   glycolate + menaquinone-8 -> glyoxylate + menaquinol-8  (cytosol)
   Genes: AFEMPKIA_00767 and AFEMPKIA_00768 and AFEMPKIA_00769

154. Glycolate oxidase (GLYCTO4)
   2-demethylmenaquinone-8 + glycolate -> 2-demethylmenaquinol-8 + glyoxylate  (cytosol)
   Genes: AFEMPKIA_00767 and AFEMPKIA_00768 and AFEMPKIA_00769

155. adenosine hydrolase (ADNUC), EC 3.2.2.1, 3.2.2.7, 3.2.2.8
   adenosine + water -> adenine + D-ribofuranose  (cytosol)
   Genes: AFEMPKIA_03717
   Rhea 18669

156. L-arabinose isomerase (ARAI), EC 5.3.1.4, 5.3.1.5
   aldehydo-L-arabinose <-> L-ribulose  (cytosol)
   Genes: AFEMPKIA_03686

157. L-fucose isomerase (FCI), EC 5.3.1.3
   alpha-L-fucose <-> L-fuculose  (cytosol)
   Genes: AFEMPKIA_01010

158. 2-O-alpha-mannosyl-6-phosphate-D-glycerate hydrolase (MANPGH), EC 3.2.1.170
   water + 2-O-(6-phospho-alpha-D-mannosyl)-D-glycerate -> D-glycerate + alpha-D-mannose 6-phosphate(2-)  (cytosol)
   Genes: AFEMPKIA_02977
   Rhea 27866

159. N-acetylmuramate 6-phosphate hydrolase (ACM6PH), EC 4.2.1.126
   N-acetyl-beta-muramate 6-phosphate + water -> N-acetyl-D-glucosamine 6-phosphate(2-) + (R)-lactate  (cytosol)
   Genes: AFEMPKIA_01355

160. Cytidine hydrolase (CYTDH), EC 3.2.2.3, 3.2.2.8
   cytidine + water -> cytosine + D-ribofuranose  (cytosol)
   Genes: AFEMPKIA_01619 or AFEMPKIA_03066 or AFEMPKIA_03717
   Rhea 27958

161. Taurine dioxygenase (TAUDO), EC 1.14.11.17
   2-oxoglutarate(2-) + dioxygen + taurine -> ammonioacetaldehyde + carbon dioxide + hydron + sulfite + succinate(2-)  (cytosol)
   Genes: AFEMPKIA_03308

162. phosphopentomutase 2 (deoxyribose) (PPM2), EC 5.4.2.7
   2-deoxy-alpha-D-ribose 1-phosphate(2-) <-> 2-deoxy-D-ribofuranose 5-phosphate(2-)  (cytosol)
   Genes: AFEMPKIA_03763
   Rhea 27658

163. deoxyribose-phosphate aldolase (DRPA), EC 4.1.2.4
   2-deoxy-D-ribofuranose 5-phosphate(2-) -> acetaldehyde + glyceraldehyde 3-phosphate(2-)  (cytosol)
   Genes: AFEMPKIA_03765

164. N-Acetylneuraminate lyase (ACNML), EC 4.1.3.3
   N-acetyl-beta-neuraminate -> N-acetyl-D-mannosamine + pyruvate  (cytosol)
   Genes: AFEMPKIA_00527

165. glucarate dehydratase (GLCRD), EC 4.2.1.40
   D-glucarate(2-) -> 5-dehydro-4-deoxy-D-glucarate(2-) + water  (cytosol)
   Genes: AFEMPKIA_01024 or AFEMPKIA_01025
   Rhea 14573

166. 5-dehydro-4-deoxyglucarate aldolase (GLCRAL), EC 4.1.2.20
   5-dehydro-4-deoxy-D-glucarate(2-) -> 2-hydroxy-3-oxopropanoate + pyruvate  (cytosol)
   Genes: AFEMPKIA_00623
   Rhea 27726

167. hydroxypyruvate isomerase (HPYRI), EC 5.3.1.22
   3-hydroxypyruvate <-> 2-hydroxy-3-oxopropanoate  (cytosol)
   Genes: AFEMPKIA_03179
   Rhea 11952

168. Arbutin 6-phosphate glucohydrolase (AB6PGH), EC 3.2.1.86
   arbutin 6-phosphate(2-) + water -> D-glucopyranose 6-phosphate(2-) + hydroquinone  (cytosol)
   Genes: AFEMPKIA_00858 or AFEMPKIA_04460 or AFEMPKIA_01105

169. Phytase (periplasm) (PHYTSpp)
   6 water + myo-inositol hexakisphosphate(12-) -> myo-inositol + 6 hydrogenphosphate  (periplasm)
   Genes: AFEMPKIA_02722

170. alpha,alpha-trehalase (periplasm) (TREHpp), EC 3.2.1.28
   water + alpha,alpha-trehalose -> 2 D-glucopyranose  (periplasm)
   Genes: AFEMPKIA_02541

171. Lyxose isomerase (LYXI), EC 5.3.1.-
   L-lyxopyranose -> L-xylulose  (cytosol)
   Genes: AFEMPKIA_04270
   Rhea 28058

172. aldose-1-epimerase (GALM2pp), EC 5.1.3.3
   beta-D-galactose -> alpha-D-galactose  (periplasm)
   Genes: AFEMPKIA_02952
   Rhea 28675

173. UDPgalactose pyrophosphohydrolase (UDPGALPpp), EC 3.6.1.45
   water + UDP-alpha-D-galactose(2-) -> alpha-D-galactose 1-phosphate(2-) + 2 hydron + uridine 5'-monophosphate(2-)  (periplasm)
   Genes: AFEMPKIA_03202

174. D-galactose 1-phosphatase (GAL1PPpp), EC 3.1.3.94
   alpha-D-galactose 1-phosphate(2-) + water -> alpha-D-galactose + hydrogenphosphate  (periplasm)
   Genes: AFEMPKIA_02702

175. UDP-N-acetyl-D-glucosamine pyrophosphohydrolase (periplasm) (UACGAMPpp), EC 3.6.1.45
   water + UDP-N-acetyl-alpha-D-glucosamine(2-) -> N-acetyl-alpha-D-glucosamine 1-phosphate(2-) + 2 hydron + uridine 5'-monophosphate(2-)  (periplasm)
   Genes: AFEMPKIA_03202
   Rhea 29547

176. N-acetyl-D-glucosamine 1-phosphatase (periplasm) (ACGAM1PPpp), EC 3.1.3.10
   N-acetyl-alpha-D-glucosamine 1-phosphate(2-) + water -> N-acetyl-D-glucosamine + hydrogenphosphate  (periplasm)

177. UDP-N-acetyl-D-galactosamine pyrophosphohydrolase (periplasm) (UACGALPpp), EC 3.6.1.45
   water + UDP-N-acetyl-alpha-D-galactosamine(2-) -> N-acetyl-alpha-D-galactosamine 1-phosphate(2-) + 2 hydron + uridine 5'-monophosphate(2-)  (periplasm)
   Genes: AFEMPKIA_03202
   Rhea 29851

178. N-acetyl-D-galactosamine 1-phosphatase (periplasm) (ACGAL1PPpp), EC 3.1.3.10
   N-acetyl-alpha-D-galactosamine 1-phosphate(2-) + water -> N-acetyl-alpha-D-galactosamine + hydrogenphosphate  (periplasm)

179. UDP-D-glucuronate pyrophosphohydrolase (periplasm) (UGLCURPpp)
   water + UDP-alpha-D-glucuronate(3-) -> 1-phosphonato-alpha-D-glucuronate(3-) + 2 hydron + uridine 5'-monophosphate(2-)  (periplasm)
   Genes: AFEMPKIA_03202
   Rhea 29559

180. Glucuronate 1-phosphate phosphatase (periplasm) (GUR1PPpp)
   1-phosphonato-alpha-D-glucuronate(3-) + water -> D-glucopyranuronate + hydrogenphosphate  (periplasm)

181. b-galactosidase (LACZpp), EC 3.2.1.108, 3.2.1.23
   water + lactose -> alpha-D-galactose + D-glucopyranose  (periplasm)
   Genes: AFEMPKIA_01648

182. L-fucose isomerase (ARABDI), EC 5.3.1.3
   D-arabinopyranose <-> D-ribulose  (cytosol)
   Genes: AFEMPKIA_01010
   Rhea 13849

183. ribose 5-phosphate phosphatase (R5PPpp)
   water + D-ribofuranose 5-phosphate(2-) -> hydrogenphosphate + D-ribofuranose  (periplasm)
   Genes: AFEMPKIA_04083 or AFEMPKIA_03296
   Rhea 29471

184. Uridine hydrolase (URIH), EC 3.2.2.3
   water + uridine -> D-ribofuranose + uracil  (cytosol)
   Genes: AFEMPKIA_01619 or AFEMPKIA_03066 or AFEMPKIA_03717
   Rhea 15577

185. galactarate dehydratase (GALCTD), EC 4.2.1.42
   galactarate(2-) -> 5-dehydro-4-deoxy-D-glucarate(2-) + water  (cytosol)
   Genes: AFEMPKIA_00621
   Rhea 16005

186. glycerol 2-phosphate phosphatase (periplasmic) (G2PPpp), EC 3.1.3.19
   glycerol 2-phosphate(2-) + water -> glycerol + hydrogenphosphate  (periplasm)
   Genes: AFEMPKIA_04083 or AFEMPKIA_03296
   Rhea 13105

187. UDPglucose pyrophosphohydrolase (UDPGPpp), EC 3.6.1.45, 3.6.1.8, 3.6.1.9
   water + UDP-alpha-D-glucose(2-) -> D-glucopyranose 1-phosphate(2-) + 2 hydron + uridine 5'-monophosphate(2-)  (periplasm)
   Genes: AFEMPKIA_03202

188. galactonate dehydratase (GALCTND), EC 4.2.1.140, 4.2.1.6
   D-galactonate -> 2-dehydro-3-deoxy-D-galactonate + water  (cytosol)
   Genes: AFEMPKIA_00011
   Rhea 18649

189. 2-deoxyglucose-6-phosphatase (2DOXG6PP), EC 3.1.3.68
   2-deoxy-D-glucopyranose 6-phosphate(2-) + water -> 2-deoxy-D-glucopyranose + hydrogenphosphate  (cytosol)
   Genes: AFEMPKIA_04354 or AFEMPKIA_02049 or AFEMPKIA_01493 or AFEMPKIA_03235
   Rhea 22236

190. 6-phospho-beta-glucosidase (BGLA1)
   6-phosphonato-beta-D-glucosyl-(1->4)-D-glucose(2-) + water -> D-glucopyranose 6-phosphate(2-) + D-glucopyranose  (cytosol)
   Genes: AFEMPKIA_02041 or AFEMPKIA_01105 or AFEMPKIA_04460
   Rhea 10772

191. D(-)-tartrate dehydratase (DTARTD), EC 4.2.1.81
   D-tartrate(2-) -> water + oxaloacetate(2-)  (cytosol)
   Genes: AFEMPKIA_04020
   Rhea 18289

192. fructoselysine 3-epimerase (FRULYSE)
   psicosyllysine(1+) <-> fructosyllysine(1+)  (cytosol)
   Genes: AFEMPKIA_00380
   Rhea 28390

193. cyclic bis(3->5')diguanylate phosphodiesterase (CDGUNPD)
   c-di-GMP(2-) + water -> pGpG(3-) + hydron  (cytosol)
   Genes: AFEMPKIA_01284 or AFEMPKIA_02262 or AFEMPKIA_00215 or AFEMPKIA_02446 or AFEMPKIA_03360
   Rhea 24902

194. Phosphogluconate phosphatase (GNP)
   6-phosphonatooxy-D-gluconate + water -> D-gluconate + hydrogenphosphate  (cytosol)
   Genes: AFEMPKIA_04466 or AFEMPKIA_01132

195. glycerol-2-phosphate phosphatase (G2PP), EC 3.1.3.19
   glycerol 2-phosphate(2-) + water -> glycerol + hydrogenphosphate  (cytosol)
   Genes: AFEMPKIA_01253
   Rhea 13105

196. 2-hydroxyethyldisulfide reductase (2HESR)
   2,2'-dithiodiethanol + 2 glutathionate(1-) -> glutathione disulfide(2-) + 2 mercaptoethanol  (cytosol)
   Genes: AFEMPKIA_00750 or AFEMPKIA_01484

197. phenylhydantoinase (PHDA)
   D-5-phenylhydantoin + water -> N-carbamoyl-D-phenylglycine  (cytosol)
   Genes: AFEMPKIA_00886
   Rhea 51664

198. hydroxyphenylacetyl-CoA thioesterase (HPACOAT)
   3,4-dihydroxyphenylacetyl-CoA(4-) + water -> (3,4-dihydroxyphenyl)acetate + coenzyme A(4-) + hydron  (cytosol)
   Genes: AFEMPKIA_02364
   Rhea 70419

199. chito-oligosaccharide mono-deacetylase (DC6PDA)
   diacetylchitobiose-6'-phosphate(2-) + water -> acetate + N'-monoacetylchitobiose-6'-phosphate(1-)  (cytosol)
   Genes: AFEMPKIA_02042
   Rhea 35083

200. monoacetylchitobiose-6-phosphate hydrolase (MC6PH)
   water + N'-monoacetylchitobiose-6'-phosphate(1-) -> N-acetyl-D-glucosamine 6-phosphate(2-) + 2-ammonio-2-deoxy-D-glucopyranose  (cytosol)
   Genes: AFEMPKIA_02041
   Rhea 35087

201. erythrose-4-phosphate phosphatase (E4PP)
   D-erythrose 4-phosphate(2-) + water -> D-erythrose + hydrogenphosphate  (cytosol)
   Genes: AFEMPKIA_02881 or AFEMPKIA_01493 or AFEMPKIA_01132 or AFEMPKIA_04354 or AFEMPKIA_02049
   Rhea 66376

202. Ribulose-5-Phosphate Phosphatase (RU5PP)
   water + D-ribulose 5-phosphate(2-) -> hydrogenphosphate + D-ribulose  (cytosol)
   Genes: AFEMPKIA_01493

203. 3-phosphohydroxypyruvate phosphatase (HPYRP)
   3-phosphonatooxypyruvate(3-) + water -> 3-hydroxypyruvate + hydrogenphosphate  (cytosol)
   Genes: AFEMPKIA_01971
   Rhea 35543

204. sulfoquinovosidase (SQGH)
   water + 3-(alpha-D-6-sulfoquinovosyl)-sn-glycerol(1-) -> glycerol + 6-sulfo-alpha-D-quinovose(1-)  (cytosol)
   Genes: AFEMPKIA_04302
   Rhea 70727

205. sulfoquinovose isomerase (SQVOSI)
   6-sulfo-alpha-D-quinovose(1-) -> 6-deoxy-6-sulfo-D-fructofuranose(1-)  (cytosol)
   Genes: AFEMPKIA_04300

206. D-fructose 1-phosphate phosphatase (F1PP)
   beta-D-fructofuranose 1-phosphate(2-) + water -> beta-D-fructofuranose + hydrogenphosphate  (cytosol)
   Genes: AFEMPKIA_01132 or AFEMPKIA_01493 or AFEMPKIA_02881 or AFEMPKIA_00006

207. D-xylonate dehydratase (DXYLTD)
   D-xylonate <-> 2-dehydro-3-deoxy-D-arabinonate + water  (cytosol)
   Genes: GAP
   Rhea 19157

208. L-rhamnonate dehydratase (RHMND)
   L-rhamnonate <-> water + 2-dehydro-3-deoxy-L-rhamnonate  (cytosol)
   Genes: GAP
   Rhea 23080